One subsystem of GCA_003086375-draft (mjrimon/Sulfolobus-panGEM), a genome-scale metabolic model of an organism or community that the file does not name: 22 reactions and 1 gene.

1. 3-Hydroxypropionyl-CoA hydro-lyase, EC 4.2.1.17
   3-Hydroxypropanoyl-CoA <=> H2O + Acrylyl-CoA  (cytosol)
   Genes: PVU70008.1

2. 3-Hydroxyisopentyl-CoA hydro-lyase, EC 4.2.1.17
   3-Hydroxyisovaleryl-CoA <=> H2O + H+ + Dimethylacryloyl-CoA  (cytosol)
   Genes: PVU70008.1

3. (S)-3-Hydroxydodecanoyl-CoA hydro-lyase, EC 4.2.1.17
   (S)-3-Hydroxydodecanoyl-CoA <=> H2O + (2E)-Dodecenoyl-CoA  (cytosol)
   Genes: PVU70008.1

4. (2S,3S)-3-Hydroxy-2-methylbutanoyl-CoA hydro-liase, EC 4.2.1.17
   2-methyl-3-hydroxy-butyryl-CoA <=> H2O + Tiglyl-CoA  (cytosol)
   Genes: PVU70008.1

5. Enoyl-CoA-hydratase-1, EC 4.2.1.17
   H2O + H+ + Tiglyl-CoA <=> 3-Hydroxy-2-methyl-butyryl-CoA  (cytosol)
   Genes: PVU70008.1

6. (S)-3-Hydroxyisobutyryl-CoA hydro-lyase, EC 4.2.1.17
   H2O + Methacrylyl-CoA <=> (S)-3-Hydroxyisobutyryl-CoA  (cytosol)
   Genes: PVU70008.1

7. (S)-3-Hydroxyhexadecanoyl-CoA hydro-lyase, EC 4.2.1.17
   (S)-3-Hydroxyhexadecanoyl-CoA <=> H2O + (2E)-Hexadecenoyl-CoA  (cytosol)
   Genes: PVU70008.1

8. (S)-3-Hydroxytetradecanoyl-CoA hydro-lyase, EC 4.2.1.17
   (S)-3-Hydroxytetradecanoyl-CoA <=> H2O + (2E)-Tetradecenoyl-CoA  (cytosol)
   Genes: PVU70008.1

9. (S)-Hydroxydecanoyl-CoA hydro-lyase, EC 4.2.1.17
   (S)-Hydroxydecanoyl-CoA <=> H2O + (2E)-Decenoyl-CoA  (cytosol)
   Genes: PVU70008.1

10. (S)-Hydroxyoctanoyl-CoA hydro-lyase, EC 4.2.1.17
   (S)-Hydroxyoctanoyl-CoA <=> H2O + (2E)-Octenoyl-CoA  (cytosol)
   Genes: PVU70008.1

11. (S)-Hydroxyhexanoyl-CoA hydro-lyase, EC 4.2.1.17
   (S)-Hydroxyhexanoyl-CoA <=> H2O + (2E)-Hexenoyl-CoA  (cytosol)
   Genes: PVU70008.1

12. cis-2-Methyl-5-isopropylhexa-2,5-dienoyl-CoA hydro-lyase, EC 4.2.1.17
   H2O + cis-2-Methyl-5-isopropylhexa-2,5-dienoyl-CoA <=> 3-Hydroxy-2,6-dimethyl-5-methylene-heptanoyl-CoA  (cytosol)
   Genes: PVU70008.1

13. trans-2-Methyl-5-isopropylhexa-2,5-dienoyl-CoA hydro-lyase, EC 4.2.1.17
   H2O + trans-2-Methyl-5-isopropylhexa-2,5-dienoyl-CoA <=> 3-Hydroxy-2,6-dimethyl-5-methylene-heptanoyl-CoA  (cytosol)
   Genes: PVU70008.1

14. (3S)-3-hydroxyacyl-CoA hydro-lyase, EC 4.2.1.17
   H2O + 5-Carboxy-2-pentenoyl-CoA <=> H+ + (3S)-3-Hydroxyadipyl-CoA  (cytosol)
   Genes: PVU70008.1

15. (3S)-3-Hydroxyacyl-CoA hydro-lyase, EC 4.2.1.17
   (S)-3-Hydroxyacyl-CoA <=> H2O + trans-2-Enoyl-CoA  (cytosol)
   Genes: PVU70008.1

16. (3R)-3-Hydroxyacyl-CoA hydro-lyase, EC 4.2.1.17
   (R)-3-Hydroxyacyl-CoA <=> H2O + cis-2,3-Dehydroacyl-CoA  (cytosol)
   Genes: PVU70008.1

17. rxn07679, EC 4.2.1.17
   3-Hydroxy-OPC8-CoA <=> H2O + trans-2-Enoyl-OPC8-CoA  (cytosol)
   Genes: PVU70008.1

18. rxn07683, EC 4.2.1.17
   3-Hydroxy-OPC6-CoA <=> H2O + trans-2-Enoyl-OPC6-CoA  (cytosol)
   Genes: PVU70008.1

19. rxn07687, EC 4.2.1.17
   3-Hydroxy-OPC4-CoA <=> H2O + trans-2-Enoyl-OPC4-CoA  (cytosol)
   Genes: PVU70008.1

20. 3-hydroxy-5-methylhex-4-enoyl-CoA hydro-lyase, EC 4.2.1.17
   H2O + (2E)-5-Methylhexa-2,4-dienoyl-CoA <=> 3-Hydroxy-5-methylhex-4-enoyl-CoA  (cytosol)
   Genes: PVU70008.1

21. 3-hydroxyacyl-CoA dehydratase (3-hydroxyoctadecanoyl-CoA), EC 4.2.1.17
   (S)-3-Hydroxyoctadecanoyl-CoA <=> H2O + (2E)-Octadecenoyl-CoA  (cytosol)
   Genes: PVU70008.1

22. Enoyl-CoA hydratase, EC 4.2.1.17
   H2O + H+ + Methacrylyl-CoA <=> 3-Hydroxyisobutyryl-CoA  (cytosol)
   Genes: PVU70008.1

Subsystem: docosahexaenoate biosynthesis III (6-desaturase, mammals)